Amino sugar and nucleotide sugar metabolism in Persephonella marina (strain DSM 14350 / EX-H1)
Subsystem of Path2Models BMID000000140410, a genome-scale metabolic model of Persephonella marina (strain DSM 14350 / EX-H1). It holds 34 reactions and 37 genes.
The model assigns no subsystems; reactions are grouped by the KEGG pathway of their KEGG reaction, so a group may be only a fragment of its pathway. Arrows are two-way because the pipeline did not curate directions.

1. GDP-mannose 4,6-hydro-lyase (GDP-4-dehydro-6-deoxy-D-mannose-forming), EC 4.2.1.47
   H2O + GDP-4-dehydro-6-deoxy-alpha-D-mannose(2-) <-> GDP-alpha-D-mannose  (intracellular)
   Genes: PERMA_2002 or MetaCyc_GIZP_2000_MONOMER
   KEGG R00888

2. GTP:alpha-D-mannose-1-phosphate guanylyltransferase, EC 2.7.7.13
   H(+) + GTP + alpha-D-mannose 1-phosphate(2-) <-> diphosphate(3-) + GDP-alpha-D-mannose  (intracellular)
   Genes: PERMA_2004 or MetaCyc_GIZP_2002_MONOMER
   KEGG R00885

3. GDP:D-mannose-1-phosphate guanylyltransferase, EC 2.7.7.22
   H(+) + GDP-alpha-D-mannose + phosphate <-> H(+) + GDP(2-) + alpha-D-mannose 1-phosphate(2-)  (intracellular)
   Genes: PERMA_2004 or MetaCyc_GIZP_2002_MONOMER
   KEGG R00883

4. D-mannose 6-phosphate 1,6-phosphomutase, EC 5.4.2.8
   alpha-D-mannose 1-phosphate(2-) <-> D-mannopyranose 6-phosphate(2-)  (intracellular)
   Genes: MetaCyc_GIZP_957_MONOMER
   KEGG R01818

5. D-mannose-6-phosphate aldose-ketose-isomerase, EC 5.3.1.8
   beta-D-fructofuranose 6-phosphate(2-) <-> D-mannopyranose 6-phosphate(2-)  (intracellular)
   Genes: PERMA_2004 or MetaCyc_GIZP_2002_MONOMER
   KEGG R00772, R01819

6. UTP:alpha-D-glucose-1-phosphate uridylyltransferase, EC 2.7.7.9
   H(+) + diphosphate(3-) + UDP-D-glucose(2-) <-> H(+) + UTP (3-) + alpha-D-glucose 1-phosphate(2-)  (intracellular)
   Genes: PERMA_0522 or MetaCyc_GIZP_521_MONOMER
   KEGG R00289

7. UDP-glucose:alpha-D-galactose-1-phosphate uridylyltransferase, EC 2.7.7.12
   alpha-D-galactose 1-phosphate(2-) + UDP-D-glucose(2-) <-> alpha-D-glucose 1-phosphate(2-) + UDP-alpha-D-galactose  (intracellular)
   Genes: PERMA_1708
   KEGG R00955

8. CTP:alpha-D-glucose-1-phosphate cytidylyltransferase, EC 2.7.7.33
   H(+) + diphosphate(3-) + CDP-D-glucose(2-) <-> H(+) + CTP(3-) + alpha-D-glucose 1-phosphate(2-)  (intracellular)
   Genes: PERMA_1993 or MetaCyc_GIZP_1991_MONOMER
   KEGG R00956

9. CTP:N-acetylneuraminate cytidylyltransferase, EC 2.7.7.43
   H(+) + diphosphate(3-) + CMP-N-acetyl-beta-neuraminate <-> N-acetylneuraminate + CTP(3-)  (intracellular)
   Genes: PERMA_1622
   KEGG R01117

10. phosphoenolpyruvate:N-acetyl-D-mannosamine C-(1-carboxyvinyl)transferase (phosphate-hydrolysing, 2-carboxy-2-oxoethyl-forming), EC 2.5.1.56, 4.1.3.19
   H2O + N-acetyl-alpha-D-mannosamine + phosphoenolpyruvate <-> N-acetylneuraminate + phosphate  (intracellular)
   Genes: PERMA_1627
   KEGG R01804

11. CTP:N-glycoloylneuraminate cytidylyltransferase, EC 2.7.7.43
   H(+) + diphosphate(3-) + CMP-N-glycoloyl-beta-neuraminate(2-) <-> N-glycoloylneuraminate + CTP(3-)  (intracellular)
   Genes: PERMA_1622
   KEGG R04215

12. alpha-D-Glucose 1-phosphate 1,6-phosphomutase, EC 5.4.2.10, 5.4.2.2, 5.4.2.5, 5.4.2.6, 5.4.2.8
   alpha-D-glucose 6-phosphate(2-) <-> alpha-D-glucose 1-phosphate(2-)  (intracellular)
   Genes: MetaCyc_GIZP_957_MONOMER
   KEGG R00959

13. UDP-glucose 4-epimerase, EC 5.1.3.2
   UDP-D-glucose(2-) <-> UDP-alpha-D-galactose  (intracellular)
   Genes: PERMA_1357 or PERMA_2007 or MetaCyc_GIZP_2005_MONOMER
   KEGG R00291

14. UTP:alpha-D-galactose-1-phosphate uridylyltransferase, EC 2.7.7.10
   H(+) + diphosphate(3-) + UDP-alpha-D-galactose <-> H(+) + UTP (3-) + alpha-D-galactose 1-phosphate(2-)  (intracellular)
   Genes: PERMA_1708 or MetaCyc_GIZP_1706_MONOMER
   KEGG R00502

15. UTP:N-acetyl-alpha-D-glucosamine-1-phosphate uridylyltransferase, EC 2.7.7.23
   H(+) + diphosphate(3-) + UDP-N-acetyl-alpha-D-glucosamine(2-) <-> H(+) + UTP (3-) + N-acetyl-alpha-D-glucosamine 1-phosphate(2-)  (intracellular)
   Genes: PERMA_1394 or MetaCyc_GIZP_1393_MONOMER
   KEGG R00416

16. Acetyl-CoA:D-glucosamine-1-phosphate N-acetyltransferase, EC 2.3.1.157
   H(+) + CoA + N-acetyl-alpha-D-glucosamine 1-phosphate(2-) <-> acetyl-CoA(4-) + alpha-D-glucosamine 1-phosphate(1-)  (intracellular)
   Genes: PERMA_1394 or MetaCyc_GIZP_1393_MONOMER
   KEGG R05332

17. D-Glucosamine 1-phosphate 1,6-phosphomutase, EC 5.4.2.10, 5.4.2.2
   alpha-D-glucosamine 1-phosphate(1-) <-> 2-ammonio-2-deoxy-D-glucopyranose 6-phosphate(1-)  (intracellular)
   Genes: MetaCyc_GIZP_957_MONOMER
   KEGG R02060

18. L-glutamine:D-fructose-6-phosphate isomerase (deaminating), EC 2.6.1.16
   L-glutamine zwitterion + beta-D-fructofuranose 6-phosphate(2-) <-> 2-ammonio-2-deoxy-D-glucopyranose 6-phosphate(1-) + L-glutamate  (intracellular)
   Genes: PERMA_1982 or MetaCyc_GIZP_1980_MONOMER
   KEGG R00768

19. D-glucosamine-6-phosphate aminohydrolase (ketol isomerizing), EC 3.5.99.6
   H2O + 2-ammonio-2-deoxy-D-glucopyranose 6-phosphate(1-) <-> NH4(+) + beta-D-fructofuranose 6-phosphate(2-)  (intracellular)
   Genes: PERMA_1982
   KEGG R00765

20. alpha-D-Glucose 6-phosphate ketol-isomerase, EC 5.3.1.9
   beta-D-fructofuranose 6-phosphate(2-) <-> alpha-D-glucose 6-phosphate(2-)  (intracellular)
   Genes: PERMA_1557 or MetaCyc_GIZP_1556_MONOMER
   KEGG R02740

21. ATP:alpha-D-glucose 6-phosphotransferase, EC 2.7.1.1, 2.7.1.2
   H(+) + alpha-D-glucose 6-phosphate(2-) + ADP <-> ATP + alpha-D-glucose  (intracellular)
   Genes: PERMA_1552
   KEGG R01786

22. Polyphosphate:D-glucose 6-phosphotransferase, EC 2.7.1.63
   an oligophosphate + alpha-D-glucose <-> an oligophosphate + alpha-D-glucose 6-phosphate(2-)  (intracellular)
   Genes: PERMA_1552
   KEGG R02189

23. Phosphoenolpyruvate:UDP-N-acetyl-D-glucosamine 1-carboxyvinyl-transferase, EC 2.5.1.7
   UDP-N-acetyl-alpha-D-glucosamine(2-) + phosphoenolpyruvate <-> UDP-N-acetyl-3-O-(1-carboxylatovinyl)-alpha-D-glucosamine + phosphate  (intracellular)
   Genes: PERMA_0090 or MetaCyc_GIZP_89_MONOMER
   KEGG R00660

24. UDP-N-acetylmuramate:NADP+ oxidoreductase, EC 1.1.1.158
   H(+) + NADH(2-) + UDP-N-acetyl-3-O-(1-carboxylatovinyl)-alpha-D-glucosamine <-> UDP-N-acetyl-alpha-D-muramate + NAD(+)  (intracellular)
   Genes: PERMA_0621
   KEGG R03191

25. UDP-glucose:NAD+ 6-oxidoreductase, EC 1.1.1.22
   H2O + UDP-D-glucose(2-) + 2 NAD(+) <-> 3 H(+) + 2 NADH(2-) + UDP-alpha-D-glucuronate(3-)  (intracellular)
   Genes: PERMA_1666 or MetaCyc_GIZP_1665_MONOMER
   KEGG R00286

26. CDP-4-dehydro-3,6-dideoxy-D-glucose:NAD+ 3-oxydoreductase, EC 1.17.1.1
   H(+) + NADH(2-) + CDP-4-dehydro-6-deoxy-D-glucose(2-) <-> CDP-4-dehydro-3,6-dideoxy-D-glucose(2-) + H2O + NAD(+)  (intracellular)
   Genes: PERMA_1996
   KEGG R03391

27. CDP-4-dehydro-3,6-dideoxy-D-glucose:NADP+ 3-oxydoreductase, EC 1.17.1.1
   H(+) + CDP-4-dehydro-6-deoxy-D-glucose(2-) + NADPH <-> CDP-4-dehydro-3,6-dideoxy-D-glucose(2-) + H2O + NADP(+)  (intracellular)
   Genes: PERMA_1996
   KEGG R03392

28. CDP-abequose:NADP+ 4-oxidoreductase, EC 1.1.1.341, 4.2.1.-
   H(+) + CDP-4-dehydro-3,6-dideoxy-D-glucose(2-) + NADPH <-> CDP-alpha-D-abequose + NADP(+)  (intracellular)
   Genes: MetaCyc_GIZP_1992_MONOMER
   KEGG R08711

29. UDP-N-acetylmuramate:NADP+ oxidoreductase, EC 1.1.1.158
   H(+) + UDP-N-acetyl-3-O-(1-carboxylatovinyl)-alpha-D-glucosamine + NADPH <-> NADP(+) + UDP-N-acetyl-alpha-D-muramate  (intracellular)
   Genes: PERMA_0621 or MetaCyc_GIZP_620_MONOMER
   KEGG R03192

30. UDP-D-glucuronate carboxy-lyase (UDP-D-xylose-forming), EC 4.1.1.35
   H(+) + UDP-alpha-D-glucuronate(3-) <-> CO(2) + UDP-alpha-D-xylose  (intracellular)
   Genes: MetaCyc_GIZP_1745_MONOMER
   KEGG R01384

31. CDP-3,6-dideoxy-D-glucose 2-epimerase, EC 5.1.3.10
   CDP-3,6-dideoxy-D-mannose(2-) <-> CDP-3,6-dideoxy-D-glucose(2-)  (intracellular)
   Genes: PERMA_1997 or MetaCyc_GIZP_1995_MONOMER
   KEGG R04266

32. CDPglucose 4,6-hydro-lyase, EC 4.2.1.45
   CDP-4-dehydro-6-deoxy-D-glucose(2-) + H2O <-> CDP-D-glucose(2-)  (intracellular)
   Genes: PERMA_1995 or MetaCyc_GIZP_1993_MONOMER
   KEGG R02426

33. phosphoenolpyruvate:N-acetyl-D-mannosamine-6-phosphate C-(1-carboxyvinyl)transferase (phosphate-hydrolysing, 2-carboxy-2-oxoethyl-forming), EC 2.5.1.56, 2.5.1.57
   N-acetyl-D-mannosamine-6-phosphate + H2O + phosphoenolpyruvate <-> N-acetylneuraminate-9-phosphate + phosphate  (intracellular)
   Genes: PERMA_1627
   KEGG R04435

34. UDP-N-acetyl-D-glucosamine 2-epimerase, EC 3.2.1.-, 3.2.1.183, 5.1.3.14
   H2O + UDP-N-acetyl-alpha-D-glucosamine(2-) <-> H(+) + UDP + N-acetyl-alpha-D-mannosamine  (intracellular)
   Genes: MetaCyc_GIZP_1623_MONOMER
   KEGG R00414

Genes: PERMA_1557, MetaCyc_GIZP_1556_MONOMER, PERMA_1552, PERMA_0522, MetaCyc_GIZP_521_MONOMER, PERMA_1666, MetaCyc_GIZP_1665_MONOMER, PERMA_2004, MetaCyc_GIZP_2002_MONOMER, PERMA_2002, MetaCyc_GIZP_2000_MONOMER, PERMA_1357, PERMA_2007, MetaCyc_GIZP_2005_MONOMER, PERMA_1708, PERMA_1982, MetaCyc_GIZP_1980_MONOMER, PERMA_1993, MetaCyc_GIZP_1991_MONOMER, PERMA_1394, MetaCyc_GIZP_1393_MONOMER, PERMA_1622, PERMA_0090, MetaCyc_GIZP_89_MONOMER, PERMA_0621, MetaCyc_GIZP_620_MONOMER, PERMA_1627, PERMA_1997, MetaCyc_GIZP_1995_MONOMER, PERMA_1995, MetaCyc_GIZP_1993_MONOMER, PERMA_1996, MetaCyc_GIZP_1706_MONOMER, MetaCyc_GIZP_1623_MONOMER, MetaCyc_GIZP_1992_MONOMER, MetaCyc_GIZP_1745_MONOMER, MetaCyc_GIZP_957_MONOMER